One subsystem of AAA028I14 (joshamilton/Hamilton_acI_2017), a genome-scale metabolic model of an organism or community that the file does not name: 3 reactions and 3 genes.
The model file names no subsystems; reactions are grouped by the subsystem or pathway that their identifiers have in BiGG, VMH, KEGG or MetaCyc, so a group may be only a fragment of its pathway.

1. 3-Carboxy-3-hydroxy-4-methylpentanoate 3-methyl-2-oxobutanoate-lyase, EC 2.3.3.13, 4.1.3.12
   3-Methyl-2-oxobutanoate → 2-Isopropylmalate  (cytosol)
   Genes: AAA028I14_CDS_838

2. 2-Isopropylmalate hydro-lyase, EC 4.2.1.33
   2-Isopropylmalate ⇌ 2-Isopropylmaleate  (cytosol)
   Genes: AAA028I14_CDS_1370 or AAA028I14_CDS_1371

3. 3-Isopropylmalate hydro-lyase, EC 4.2.1.33
   3-Isopropylmalate ⇌ 2-Isopropylmaleate  (cytosol)
   Genes: AAA028I14_CDS_1371 and AAA028I14_CDS_1370

Genes: AAA028I14_CDS_838, AAA028I14_CDS_1370, AAA028I14_CDS_1371

Subsystem: Valine, leucine and isoleucine biosynthesis